Cysteine and methionine metabolism - Clostridium botulinum B Eklund 17B (NRP)
KEGG pathway cbk00270
Organism: Clostridium botulinum B Eklund 17B (NRP) (Prokaryotes > Bacteria > Clostridia > Clostridium)
Derived from the reference map by orthology, which does not show that the pathway is active here.
Class: Metabolism > Amino acid metabolism

Cysteine biosynthesis, serine => cysteine (module M00021, complete in this genome):
Step 1: L-Serine <=> O-Acetyl-L-serine. L-Serine + Acetyl-CoA <=> O-Acetyl-L-serine + CoA (R00586, EC 2.3.1.30). Catalysed by serine O-acetyltransferase: cysE (CLL_A3079).
Step 2: O-Acetyl-L-serine + Hydrogen sulfide => L-Cysteine. O-Acetyl-L-serine + Hydrogen sulfide <=> L-Cysteine + Acetate (R00897, EC 2.5.1.47). Catalysed by cysteine synthase: CLL_A3318, cysK (CLL_A3080), CLL_A1571.

Methionine biosynthesis, aspartate => homoserine => methionine (module M00017, partly present):
Step 1: L-Aspartate => 4-Phospho-L-aspartate. ATP + L-Aspartate <=> ADP + 4-Phospho-L-aspartate (R00480, EC 2.7.2.4). Catalysed by aspartate kinase: dapG (CLL_A1282), CLL_A1047.
Step 2: 4-Phospho-L-aspartate => L-Aspartate 4-semialdehyde. L-Aspartate 4-semialdehyde + Orthophosphate + NADP+ <=> 4-Phospho-L-aspartate + NADPH + H+ (R02291, EC 1.2.1.11). Catalysed by aspartate-semialdehyde dehydrogenase: asd (CLL_A2485).
Step 3: L-Aspartate 4-semialdehyde <=> L-Homoserine. L-Homoserine + NAD+ <=> L-Aspartate 4-semialdehyde + NADH + H+ (R01773, EC 1.1.1.3). Catalysed by homoserine dehydrogenase: hom (CLL_A1041). Alternatively: L-Homoserine + NADP+ <=> L-Aspartate 4-semialdehyde + NADPH + H+ (R01775, EC 1.1.1.3). Catalysed by homoserine dehydrogenase: hom.
Step 4: L-Homoserine <=> O-Succinyl-L-homoserine. Succinyl-CoA + L-Homoserine <=> CoA + O-Succinyl-L-homoserine (R01777, EC 2.3.1.46). Catalysed by homoserine O-succinyltransferase/O-acetyltransferase: metA (CLL_A2913).
Step 5: O-Succinyl-L-homoserine => L-Cystathionine. Reaction R03260. No gene is listed for this step.
Step 6: From the product of step 3: L-Homoserine => O-Phospho-L-homoserine. ATP + L-Homoserine <=> ADP + O-Phospho-L-homoserine (R01771, EC 2.7.1.39). Catalysed by homoserine kinase: thrB (CLL_A2897).
Step 7: O-Phospho-L-homoserine => L-Cystathionine. Reaction R13363. No gene is listed for this step.
Step 8: L-Cystathionine => L-Homocysteine. L-Cystathionine + H2O <=> L-Homocysteine + Ammonia + Pyruvate (R01286, EC 4.4.1.13). Catalysed by cysteine-S-conjugate beta-lyase: metC (CLL_A3320).
Step 9: L-Homocysteine => L-Methionine. 5-Methyltetrahydrofolate + L-Homocysteine <=> Tetrahydrofolate + L-Methionine (R00946, EC 2.1.1.13). Catalysed by 5-methyltetrahydrofolate--homocysteine methyltransferase: CLL_A2853.

Cysteine biosynthesis, methionine => cysteine (module M00609, partly present):
Step 1: L-Methionine => S-Adenosyl-L-methionine. Orthophosphate + Diphosphate + S-Adenosyl-L-methionine <=> ATP + L-Methionine + H2O (R00177, EC 2.5.1.6). Catalysed by S-adenosylmethionine synthetase: metK (CLL_A0515).
Step 2: S-Adenosyl-L-methionine => S-Adenosyl-L-homocysteine. Reaction R10404. No gene is listed for this step.
Step 3: S-Adenosyl-L-homocysteine => S-Ribosyl-L-homocysteine. S-Adenosyl-L-homocysteine + H2O <=> S-Ribosyl-L-homocysteine + Adenine (R00194, EC 3.2.2.9). Catalysed by adenosylhomocysteine nucleosidase: mtnN (CLL_A3431).
Step 4: S-Ribosyl-L-homocysteine => L-Homocysteine. S-Ribosyl-L-homocysteine <=> (S)-4,5-Dihydroxypentane-2,3-dione + L-Homocysteine (R01291, EC 4.4.1.21). Catalysed by S-ribosylhomocysteine lyase: luxS (CLL_A3319), luxS (CLL_A2855).
Step 5: L-Homocysteine => L-Cystathionine. Reaction R10305. No gene is listed for this step.
Step 6: L-Cystathionine <=> L-Cysteine. Reaction R01001. No gene is listed for this step.

Further reactions:
- S-Adenosyl-L-methionine => S-Adenosylmethioninamine. S-Adenosyl-L-methionine + H+ <=> S-Adenosylmethioninamine + CO2 (R00178, EC 4.1.1.50). Catalysed by S-adenosylmethionine decarboxylase: speD (CLL_A1011).
- S-Adenosylmethioninamine => 5'-Methylthioadenosine. S-Adenosylmethioninamine + Putrescine <=> 5'-Methylthioadenosine + Spermidine (R01920, EC 2.5.1.16). Catalysed by spermidine synthase: speE (CLL_A1013).
- 5'-Methylthioadenosine => 5-Methylthio-D-ribose. 5'-Methylthioadenosine + H2O <=> Adenine + 5-Methylthio-D-ribose (R01401, EC 3.2.2.9). Catalysed by adenosylhomocysteine nucleosidase: mtnN.
- 5'-Methylthioadenosine => S-Methyl-5-thio-D-ribose 1-phosphate. 5'-Methylthioadenosine + Orthophosphate <=> Adenine + S-Methyl-5-thio-D-ribose 1-phosphate (R01402, EC 2.4.2.28). Catalysed by purine-nucleoside/S-methyl-5'-thioadenosine phosphorylase / adenosine deaminase: CLL_A1194.
- S-Adenosyl-L-methionine => S-Adenosyl-L-homocysteine. S-Adenosyl-L-methionine + DNA cytosine <=> S-Adenosyl-L-homocysteine + 5-Methylcytosine in DNA (R04858, EC 2.1.1.37). Catalysed by DNA (cytosine-5)-methyltransferase 1: CLL_A0608.
- Methanethiol => L-Methionine. O-Acetyl-L-homoserine + Methanethiol <=> L-Methionine + Acetate (R00651, EC 2.5.1.49). Catalysed by O-acetylhomoserine (thiol)-lyase: CLL_A0347.
- 5'-Methylthioadenosine => 5'-S-Methyl-5'-thioinosine. 5'-Methylthioadenosine + H2O <=> 5'-S-Methyl-5'-thioinosine + Ammonia (R09660, EC 3.5.4.31). Catalysed by 5-methylthioadenosine/S-adenosylhomocysteine deaminase: CLL_A1701.
- S-Inosyl-L-homocysteine => S-Adenosyl-L-homocysteine. S-Adenosyl-L-homocysteine + H2O <=> S-Inosyl-L-homocysteine + Ammonia (R00193, EC 3.5.4.28). Catalysed by 5-methylthioadenosine/S-adenosylhomocysteine deaminase: CLL_A1701.
- L-Homoserine => O-Acetyl-L-homoserine. Acetyl-CoA + L-Homoserine <=> CoA + O-Acetyl-L-homoserine (R01776, EC 2.3.1.31). Catalysed by homoserine O-succinyltransferase/O-acetyltransferase: metA.
- O-Acetyl-L-homoserine => L-Homocysteine. O-Acetyl-L-homoserine + Hydrogen sulfide <=> L-Homocysteine + Acetate (R01287, EC 2.5.1.49). Catalysed by O-acetylhomoserine (thiol)-lyase: CLL_A0347.
- O-Acetyl-L-homoserine => L-Homocysteine. O-Acetyl-L-homoserine + Thiosulfate + Thioredoxin + H+ <=> L-Homocysteine + Sulfite + Thioredoxin disulfide + Acetate (R02026). Catalysed by O-acetylhomoserine (thiol)-lyase: CLL_A0347.
- 2-Oxobutanoate <=> (S)-2-Aminobutanoate. (S)-2-Aminobutanoate + 2-Oxoglutarate <=> 2-Oxobutanoate + L-Glutamate (R10991, EC 2.6.1.42). Catalysed by branched-chain amino acid aminotransferase: ilvE (CLL_A1088), CLL_A0794.
- (S)-2-Aminobutanoate => gamma-L-Glutamyl-L-2-aminobutyrate. ATP + L-Glutamate + (S)-2-Aminobutanoate <=> ADP + Orthophosphate + gamma-L-Glutamyl-L-2-aminobutyrate (R10993, EC 6.3.2.2). Catalysed by glutamate---cysteine ligase: gshAB (CLL_A1666).
- L-Cysteine <=> Pyruvate. L-Cysteine + H2O <=> Hydrogen sulfide + Pyruvate + Ammonia (R00782, EC 4.4.1.13). Catalysed by cysteine-S-conjugate beta-lyase: metC.
- 3-Sulfino-L-alanine => 3-Sulfinylpyruvate. 3-Sulfino-L-alanine + 2-Oxoglutarate <=> 3-Sulfinylpyruvate + L-Glutamate (R02619, EC 2.6.1.1). Catalysed by aspartate aminotransferase: aspB (CLL_A0792); aspartate aminotransferase: CLL_A3292.
- Mercaptopyruvate => 3-Mercaptolactate. 3-Mercaptolactate + NAD+ <=> Mercaptopyruvate + NADH + H+ (R03104, EC 1.1.1.27). Catalysed by L-lactate dehydrogenase: ldh (CLL_A2569), CLL_A3511.
- L-Cysteine <=> Mercaptopyruvate. L-Cysteine + 2-Oxoglutarate <=> Mercaptopyruvate + Glutamate (R00896, EC 2.6.1.1). Catalysed by aspartate aminotransferase: aspB; aspartate aminotransferase: CLL_A3292.
- L-Cysteate <=> 3-Sulfopyruvate. L-Cysteate + 2-Oxoglutarate <=> 3-Sulfopyruvate + L-Glutamate (R02433, EC 2.6.1.1). Catalysed by aspartate aminotransferase: aspB; aspartate aminotransferase: CLL_A3292.
- L-Cystine => Thiocysteine. L-Cystine + H2O <=> Pyruvate + Ammonia + Thiocysteine (R02408, EC 4.4.1.13). Catalysed by cysteine-S-conjugate beta-lyase: metC.
- L-Serine => Dehydroalanine. L-Serine <=> Dehydroalanine + H2O (R00590, EC 4.3.1.17). Catalysed by L-serine dehydratase: sdaAA (CLL_A3108), sdaAB (CLL_A3109).
- 3-Phosphonooxypyruvate <=> 3-Phospho-D-glycerate. 3-Phospho-D-glycerate + NAD+ <=> 3-Phosphonooxypyruvate + NADH + H+ (R01513, EC 1.1.1.95). Catalysed by D-3-phosphoglycerate dehydrogenase / 2-oxoglutarate reductase: CLL_A3438.
- O-Phospho-L-serine => L-Cysteine. O-Phospho-L-serine + Hydrogen sulfide <=> L-Cysteine + Orthophosphate (R07274, EC 2.5.1.47). Catalysed by cysteine synthase: CLL_A3318, cysK, CLL_A1571.

Modules complete in this genome:
- Cysteine biosynthesis, serine => cysteine (M00021)
